AGORA 1.03 Bacteroides sp. 1_1_30: Reactions with no subsystem
Organism: Bacteroides sp. 1_1_30
11 reactions and 26 genes.

- ADP [cytosol] + 4 H+ [extracellular space] + phosphate [cytosol] => ATP [cytosol] + H2O [cytosol] + 3 H+ [cytosol]. ATP synthase (four protons for one ATP), encoded by 457387.3.peg.33 and 457387.3.peg.34 and 457387.3.peg.36 and 457387.3.peg.37 and 457387.3.peg.38 and 457387.3.peg.39 and 457387.3.peg.40 and 457387.3.peg.42.
- 2 H+ [cytosol] + 0.5 O2 [cytosol] + Ubiquinol-8 [cytosol] => H2O [cytosol] + 2 H+ [extracellular space] + Ubiquinone-8 [cytosol]. cytochrome oxidase bd (ubiquinol-8: 2 protons), encoded by 457387.3.peg.2136 or (457387.3.peg.3479 and 457387.3.peg.3480).
- Reduced ferredoxin => Oxidized ferredoxin + Hydrogen in the cytosol. hydrogen:ferredoxin oxidoreductase, no gene assigned.
- Hydrogen [cytosol] + 2 H+ [cytosol] + Ubiquinone-8 [cytosol] => 2 H+ [extracellular space] + Ubiquinol-8 [cytosol]. hydrogenase (ubiquinone-8: 2 protons), encoded by 457387.3.peg.3480.
- H+ + NADH + Ubiquinone-8 => NAD+ + Ubiquinol-8 in the cytosol. NADH dehydrogenase (ubiquinone-8 ), encoded by 457387.3.peg.4070 or 457387.3.peg.4431.
- 4.5 H+ [cytosol] + NADH [cytosol] + Ubiquinone-8 [cytosol] => 3.5 H+ [extracellular space] + NAD+ [cytosol] + Ubiquinol-8 [cytosol]. NADH dehydrogenase (ubiquinone-8 & 3.5 protons) (EC 1.6.5.3), encoded by 457387.3.peg.2020 and 457387.3.peg.2021 and 457387.3.peg.2022 and 457387.3.peg.2023 and 457387.3.peg.2024 and 457387.3.peg.2025 and 457387.3.peg.2026 and 457387.3.peg.2027 and 457387.3.peg.2028 and 457387.3.peg.2029.
- 2-Demethylmenaquinone 8 + H+ + NADH => 2-Demethylmenaquinol 8 + NAD+ in the cytosol. NADH dehydrogenase (demethylmenaquinone-8 & 0 protons), encoded by 457387.3.peg.4070 or 457387.3.peg.4431.
- 6 Ferricytochrome c + 2 H2O + Ammonium <=> 6 Ferrocytochrome C + 8 H+ + Nitrite in the cytosol. Cytochrome c nitrite reductase, encoded by 457387.3.peg.3105 or (457387.3.peg.3142 and 457387.3.peg.3143).
- 0.0078094 acyl carrier protein + 0.092476 Peptidoglycan polymer (n subunits) + 0.50006 L-alanine + 0.0078094 S-Adenosyl-L-methionine + 0.28827 L-argininium(1+) + 0.23468 L-asparagine + 0.23468 L-aspartate(1-) + 40.1701 ATP + 0.0078094 calcium(2+) + 0.0078094 Chloride + 0.0078094 CoA + 0.0078094 Co2+ + 0.12988 CTP + 0.0078094 Cu2+ + 0.08898 L-cysteine + 0.96201 dCTP + 0.96201 dGTP + DNA replication + 0.0078094 FAD + 0.0078094 Fe2+ + 0.0078094 Fe3+ + 0.25601 L-glutamine + 0.25601 L-glutamate(1-) + 0.5958 Glycine + 0.2091 GTP + 34.7965 H2O + 0.092623 L-histidine + 0.28255 L-isoleucine + 0.0078094 potassium + 0.43866 L-leucine + 0.33355 L-lysinium(1+) + 0.14934 L-methionine + 0.0078094 magnesium + 0.0078094 Mn2+ + 0.0078094 NAD+ + 0.0078094 NADP+ + 0.18056 L-phenylalanine + 0.21543 L-proline + Protein biosynthesis + 0.0078094 Pyridoxal 5-phosphate + 0.0078094 Riboflavin + RNA transcription + 0.2097 L-serine + 0.0078094 sulfate + 0.24665 L-threonine + 0.055157 L-tryptophan + 0.13425 L-tyrosine + 0.092476 Undecaprenyl diphosphate + 0.14027 UTP + 0.4116 L-valine + 0.0078094 Zinc => 0.092476 Peptidoglycan polymer (n-1 subunits) + 40 ADP + 0.0078094 apoprotein + Produced biomass + 0.93924 dATP + 0.93924 dTTP + 40 H+ + 39.9922 phosphate + 0.60384 Diphosphate in the cytosol. biomass530, no gene assigned.
- 2 H+ [cytosol] + Menaquinol 8 [cytosol] + 0.5 O2 [cytosol] => H2O [cytosol] + 2 H+ [extracellular space] + Menaquinone 8 [cytosol]. cytochrome oxidase bd (menaquinol-8: 2 protons), encoded by 457387.3.peg.2136 or (457387.3.peg.3479 and 457387.3.peg.3480).
- H+ + Menaquinone 8 + NADH => Menaquinol 8 + NAD+ in the cytosol. NADH dehydrogenase (menaquinone-8 & 0 protons), encoded by 457387.3.peg.4070 or 457387.3.peg.4431.